AGORA2 Campylobacter coli 1891: Glycerophospholipid metabolism (part 2 of 2)
Organism: Campylobacter coli 1891
136 reactions and 35 genes.

67. anteisopentadecanoyl-CDPdiacylglycerol-serine O-phosphatidyltransferase (PSSAAI15), EC 2.7.8.8
   CDP-1,2-dianteisopentadecanoylglycerol (12-methyl-tetradecanoyl, anteiso-C15) + L-serine → CMP + H+ + Phosphatidylserine (12-methyl-tetradecanoyl, anteiso-C15)  (cytosol)
   Genes: CCO54_RS01615 or pssA
   MetaNetX MNXR28687

68. anteisopentadecanoyl-phosphatidylserine decarboxylase (PSDAI15), EC 4.1.1.65
   H+ + Phosphatidylserine (12-methyl-tetradecanoyl, anteiso-C15) → CO2 + Phosphatidylethanolamine (12-methyl-tetradecanoyl, anteiso-C15)  (cytosol)
   Genes: FOC43_RS03415 or WP_002790132.1 or CCO54_RS05685
   MetaNetX MNXR28693

69. anteisopentadecanoyl-glycerol-3-phosphate O-acyltransferase (G3PATAI15), EC 2.3.1.15
   fa4coa,Anteiso-C15:0 CoA Anteisopentadecanoyl-CoA + Glycerol 3-phosphate + H+ → 1-anteisopentadecanoyl-sn-glycerol 3-phosphate (12-methyl-tetradecanoyl, anteiso-C15) + CoA  (cytosol)
   Genes: plsY or (CCO54_RS05560 and CCO54_RS04970)
   MetaNetX MNXR28666

70. anteisoheptadecanoyl-1-acylglycerol-3-phosphate O-acyltransferase (ACOAAGPATAI17), EC 2.3.1.51
   1-anteisoheptadecanoyl-sn-glycerol 3-phosphate (14-methyl-hexadecanoyl, anteiso-C17) + fa12coa,Anteiso-C17:0 CoA Anteisoheptadecanoyl-CoA → CoA + 1,2-dianteisoheptadecanoyl-sn-glycerol 3-phosphate (14-methyl-hexadecanoyl, anteiso-C17)  (cytosol)
   Genes: CCO54_RS07135 or WP_025431522.1
   MetaNetX MNXR28671

71. anteisoheptadecanoyl-phosphatidate cytidylyltransferase (DASYNAI17), EC 2.7.7.41
   CTP + H+ + 1,2-dianteisoheptadecanoyl-sn-glycerol 3-phosphate (14-methyl-hexadecanoyl, anteiso-C17) → CDP-1,2-dianteisoheptadecanoylglycerol (14-methyl-hexadecanoyl, anteiso-C17) + Diphosphate  (cytosol)
   Genes: CCO54_RS04105 or WP_002799735.1
   MetaNetX MNXR80502

72. anteisoheptadecanoyl-CDPdiacylglycerolsn-glycerol-3-phosphate 3-phosphatidyltransferase (PGSAAI17), EC 2.7.8.5
   CDP-1,2-dianteisoheptadecanoylglycerol (14-methyl-hexadecanoyl, anteiso-C17) + Glycerol 3-phosphate → CMP + H+ + Phosphatidylglycerophosphate (14-methyl-hexadecanoyl, anteiso-C17)  (cytosol)
   Genes: CCO54_RS02520 or pgsA
   MetaNetX MNXR28717

73. anteisoheptadecanoyl-Phosphatidylglycerophosphate phosphohydrolase (PGPPAI17), EC 3.1.3.27
   H2O + Phosphatidylglycerophosphate (14-methyl-hexadecanoyl, anteiso-C17) → Phosphatidylglycerol (14-methyl-hexadecanoyl, anteiso-C17) + phosphate  (cytosol)
   Genes: WP_002793430.1 or CCO54_RS02635
   MetaNetX MNXR28723

74. anteisoheptadecanoyl-CDPdiacylglycerol-serine O-phosphatidyltransferase (PSSAAI17), EC 2.7.8.8
   CDP-1,2-dianteisoheptadecanoylglycerol (14-methyl-hexadecanoyl, anteiso-C17) + L-serine → CMP + H+ + Phosphatidylserine (14-methyl-hexadecanoyl, anteiso-C17)  (cytosol)
   Genes: pssA or CCO54_RS01615
   MetaNetX MNXR28684

75. anteisoheptadecanoyl-phosphatidylserine decarboxylase (PSDAI17), EC 4.1.1.65
   H+ + Phosphatidylserine (14-methyl-hexadecanoyl, anteiso-C17) → CO2 + Phosphatidylethanolamine (14-methyl-hexadecanoyl, anteiso-C17)  (cytosol)
   Genes: FOC43_RS03415 or WP_002790132.1 or CCO54_RS05685
   MetaNetX MNXR28690

76. anteisoheptadecanoyl-glycerol-3-phosphate O-acyltransferase (G3PATAI17), EC 2.3.1.15
   fa12coa,Anteiso-C17:0 CoA Anteisoheptadecanoyl-CoA + Glycerol 3-phosphate → 1-anteisoheptadecanoyl-sn-glycerol 3-phosphate (14-methyl-hexadecanoyl, anteiso-C17) + CoA  (cytosol)
   Genes: plsY or (CCO54_RS05560 and CCO54_RS04970)
   MetaNetX MNXR28663

77. 6-carboxyhexanoate-CoA ligase (CHCOAL), EC 6.2.1.14
   ATP + CoA + Pimelate → AMP + Pimeloyl-CoA + Diphosphate  (cytosol)
   MetaNetX MNXR1141

78. Choline dehydrogenase (NADP) (CHOLDH)
   Choline + NADP+ ⇌ betaine aldehyde + H+ + NADPH  (cytosol)
   Genes: CCO54_RS06420 or WP_002805714.1

79. diacylglycerol kinase (n-C12:0) (DAGK120), EC 2.7.1.107
   1,2-Diacyl-sn-glycerol (didodecanoyl, n-C12:0) + ATP → ADP + H+ + 1,2-didodecanoyl-sn-glycerol 3-phosphate  (cytosol)
   Genes: CCO54_RS01925 or FOC43_RS06245
   MetaNetX MNXR94179

80. CDP-diacylglycerol synthetase (n-C12:0) (DASYN120), EC 2.7.7.41
   CTP + H+ + 1,2-didodecanoyl-sn-glycerol 3-phosphate → CDP-1,2-didodecanoylglycerol + Diphosphate  (cytosol)
   Genes: WP_002799735.1 or CCO54_RS04105
   MetaNetX MNXR68647

81. Phosphatidylglycerol synthase (n-C12:0) (PGSA120), EC 2.7.8.5
   CDP-1,2-didodecanoylglycerol + Glycerol 3-phosphate → CMP + H+ + Phosphatidylglycerophosphate (didodecanoyl, n-C12:0)  (cytosol)
   Genes: pgsA or CCO54_RS02520
   MetaNetX MNXR69692

82. phosphatidylglycerol phosphate phosphatase (n-C14:0) (PGPP120), EC 3.1.3.27
   H2O + Phosphatidylglycerophosphate (didodecanoyl, n-C12:0) → Phosphatidylglycerol (didodecanoyl, n-C12:0) + phosphate  (cytosol)
   Genes: CCO54_RS02635 or WP_002793430.1
   MetaNetX MNXR69680

83. Phosphatidylserine syntase (n-C12:0) (PSSA120), EC 2.7.8.8
   CDP-1,2-didodecanoylglycerol + L-serine → CMP + H+ + phosphatidylserine (didodecanoyl, n-C12:0)  (cytosol)
   Genes: pssA or CCO54_RS01615
   MetaNetX MNXR69812

84. Phosphatidylserine decarboxylase (n-C12:0) (PSD120), EC 4.1.1.65
   H+ + phosphatidylserine (didodecanoyl, n-C12:0) → CO2 + phosphatidylethanolamine (didodecanoyl, n-C12:0)  (cytosol)
   Genes: FOC43_RS03415 or WP_002790132.1 or CCO54_RS05685
   MetaNetX MNXR84034

85. diacylglycerol kinase (n-C14:0) (DAGK140), EC 2.7.1.107
   1,2-Diacyl-sn-glycerol (ditetradecanoyl, n-C14:0) + ATP → ADP + H+ + 1,2-ditetradecanoyl-sn-glycerol 3-phosphate  (cytosol)
   Genes: FOC43_RS06245 or CCO54_RS01925
   MetaNetX MNXR94180

86. diacylglycerol kinase (n-C14:1) (DAGK141), EC 2.7.1.107
   1,2-Diacyl-sn-glycerol (ditetradec-7-enoyl, n-C14:1) + ATP → ADP + H+ + 1,2-ditetradec-7-enoyl-sn-glycerol 3-phosphate  (cytosol)
   Genes: CCO54_RS01925 or FOC43_RS06245
   MetaNetX MNXR94181

87. CDP-diacylglycerol synthetase (n-C14:1) (DASYN141), EC 2.7.7.41
   CTP + H+ + 1,2-ditetradec-7-enoyl-sn-glycerol 3-phosphate → CDP-1,2-ditetradec-7-enoylglycerol + Diphosphate  (cytosol)
   Genes: CCO54_RS04105 or WP_002799735.1
   MetaNetX MNXR68649

88. Phosphatidylglycerol synthase (n-C14:1) (PGSA141), EC 2.7.8.5
   CDP-1,2-ditetradec-7-enoylglycerol + Glycerol 3-phosphate → CMP + H+ + Phosphatidylglycerophosphate (ditetradec-7-enoyl, n-C14:1)  (cytosol)
   Genes: CCO54_RS02520 or pgsA
   MetaNetX MNXR69694

89. phosphatidylglycerol phosphate phosphatase (n-C14:1) (PGPP141), EC 3.1.3.27
   H2O + Phosphatidylglycerophosphate (ditetradec-7-enoyl, n-C14:1) → Phosphatidylglycerol (ditetradec-7-enoyl, n-C14:1) + phosphate  (cytosol)
   Genes: WP_002793430.1 or CCO54_RS02635
   MetaNetX MNXR94244

90. Phosphatidylserine syntase (n-C14:1) (PSSA141), EC 2.7.8.8
   CDP-1,2-ditetradec-7-enoylglycerol + L-serine → CMP + H+ + phosphatidylserine (ditetradec-7-enoyl, n-C14:1)  (cytosol)
   Genes: pssA or CCO54_RS01615
   MetaNetX MNXR69814

91. Phosphatidylserine decarboxylase (n-C14:1) (PSD141), EC 4.1.1.65
   H+ + phosphatidylserine (ditetradec-7-enoyl, n-C14:1) → CO2 + phosphatidylethanolamine (ditetradec-7-enoyl, n-C14:1)  (cytosol)
   Genes: CCO54_RS05685 or FOC43_RS03415 or WP_002790132.1
   MetaNetX MNXR94266

92. diacylglycerol kinase (n-C16:0) (DAGK160), EC 2.7.1.107
   1,2-Diacyl-sn-glycerol (dihexadecanoyl, n-C16:0) + ATP → ADP + H+ + 1,2-dihexadecanoyl-sn-glycerol 3-phosphate  (cytosol)
   Genes: CCO54_RS01925 or FOC43_RS06245
   MetaNetX MNXR82117

93. diacylglycerol kinase (n-C16:1) (DAGK161), EC 2.7.1.107
   1,2-Diacyl-sn-glycerol (dihexadec-9-enoyl, n-C16:1) + ATP → ADP + H+ + 1,2-dihexadec-9-enoyl-sn-glycerol 3-phosphate  (cytosol)
   Genes: FOC43_RS06245 or CCO54_RS01925
   MetaNetX MNXR94182

94. CDP-diacylglycerol synthetase (n-C16:1) (DASYN161), EC 2.7.7.41
   CTP + H+ + 1,2-dihexadec-9-enoyl-sn-glycerol 3-phosphate → CDP-1,2-dihexadec-9-enoylglycerol + Diphosphate  (cytosol)
   Genes: WP_002799735.1 or CCO54_RS04105
   MetaNetX MNXR68652

95. Phosphatidylglycerol synthase (n-C16:1) (PGSA161), EC 2.7.8.5
   CDP-1,2-dihexadec-9-enoylglycerol + Glycerol 3-phosphate → CMP + H+ + Phosphatidylglycerophosphate (dihexadec-9-enoyl, n-C16:1)  (cytosol)
   Genes: CCO54_RS02520 or pgsA
   MetaNetX MNXR69697

96. phosphatidylglycerol phosphate phosphatase (n-C16:1) (PGPP161), EC 3.1.3.27
   H2O + Phosphatidylglycerophosphate (dihexadec-9-enoyl, n-C16:1) → Phosphatidylglycerol (dihexadec-9-enoyl, n-C16:1) + phosphate  (cytosol)
   Genes: CCO54_RS02635 or WP_002793430.1
   MetaNetX MNXR69685

97. Phosphatidylserine syntase (n-C16:1) (PSSA161), EC 2.7.8.8
   CDP-1,2-dihexadec-9-enoylglycerol + L-serine → CMP + H+ + phosphatidylserine (dihexadec-9-enoyl, n-C16:1)  (cytosol)
   Genes: CCO54_RS01615 or pssA
   MetaNetX MNXR69816

98. Phosphatidylserine decarboxylase (n-C16:1) (PSD161), EC 4.1.1.65
   H+ + phosphatidylserine (dihexadec-9-enoyl, n-C16:1) → CO2 + phosphatidylethanolamine (dihexadec-9enoyl, n-C16:1)  (cytosol)
   Genes: CCO54_RS05685 or WP_002790132.1 or FOC43_RS03415
   MetaNetX MNXR84036

99. diacylglycerol kinase (n-C18:0) (DAGK180), EC 2.7.1.107
   1,2-Diacyl-sn-glycerol (dioctadecanoyl, n-C18:0) + ATP → ADP + H+ + 1,2-dioctadecanoyl-sn-glycerol 3-phosphate  (cytosol)
   Genes: CCO54_RS01925 or FOC43_RS06245
   MetaNetX MNXR94183

100. diacylglycerol kinase (n-C18:1) (DAGK181), EC 2.7.1.107
   1,2-Diacyl-sn-glycerol (dioctadec-11-enoyl, n-C18:1) + ATP → ADP + H+ + 1,2-dioctadec-11-enoyl-sn-glycerol 3-phosphate  (cytosol)
   Genes: CCO54_RS01925 or FOC43_RS06245
   MetaNetX MNXR94184

101. CDP-diacylglycerol synthetase (n-C18:1) (DASYN181), EC 2.7.7.41
   CTP + H+ + 1,2-dioctadec-11-enoyl-sn-glycerol 3-phosphate → CDP-1,2-dioctadec-11-enoylglycerol + Diphosphate  (cytosol)
   Genes: WP_002799735.1 or CCO54_RS04105
   MetaNetX MNXR68654

102. Phosphatidylglycerol synthase (n-C18:1) (PGSA181), EC 2.7.8.5
   CDP-1,2-dioctadec-11-enoylglycerol + Glycerol 3-phosphate → CMP + H+ + Phosphatidylglycerophosphate (dioctadec-11-enoyl, n-C18:1)  (cytosol)
   Genes: pgsA or CCO54_RS02520
   MetaNetX MNXR69699

103. phosphatidylglycerol phosphate phosphatase (n-C18:1) (PGPP181), EC 3.1.3.27
   H2O + Phosphatidylglycerophosphate (dioctadec-11-enoyl, n-C18:1) → Phosphatidylglycerol (dioctadec-11-enoyl, n-C18:1) + phosphate  (cytosol)
   Genes: WP_002793430.1 or CCO54_RS02635
   MetaNetX MNXR69687

104. Phosphatidylserine syntase (n-C18:1) (PSSA181), EC 2.7.8.8
   CDP-1,2-dioctadec-11-enoylglycerol + L-serine → CMP + H+ + phosphatidylserine (dioctadec-11-enoyl, n-C18:1)  (cytosol)
   Genes: CCO54_RS01615 or pssA
   MetaNetX MNXR69818

105. Phosphatidylserine decarboxylase (n-C18:1) (PSD181), EC 4.1.1.65
   H+ + phosphatidylserine (dioctadec-11-enoyl, n-C18:1) → CO2 + phosphatidylethanolamine (dioctadec-11-enoyl, n-C18:1)  (cytosol)
   Genes: WP_002790132.1 or FOC43_RS03415 or CCO54_RS05685
   MetaNetX MNXR69807

106. Ethanolamine-Phosphate Cytidylyltransferase (EPCTX), EC 2.7.7.14
   (2-Aminoethyl)phosphonate + CTP + H+ → CMP-2-aminoethylphosphonate + Diphosphate  (cytosol)
   Genes: CCO54_RS03655

107. glycerol-3-phosphate acyltransferase (C12:0) (G3PAT120), EC 2.3.1.15
   Dodecanoyl-ACP (n-C12:0ACP) + Glycerol 3-phosphate → 1-acyl-sn-glycerol 3-phosphate(2-) + acyl carrier protein  (cytosol)
   Genes: plsY or (CCO54_RS05560 and CCO54_RS04970)
   MetaNetX MNXR55513

108. 1-tetradecanoyl-sn-glycerol 3-phosphate O-acyltransferase (n-C12:0) (AGPAT120), EC 2.3.1.51
   1-acyl-sn-glycerol 3-phosphate(2-) + Dodecanoyl-ACP (n-C12:0ACP) → acyl carrier protein + 1,2-didodecanoyl-sn-glycerol 3-phosphate  (cytosol)
   Genes: CCO54_RS07135 or WP_025431522.1
   MetaNetX MNXR68311

109. glycerol-3-phosphate acyltransferase (C14:0) (G3PAT140), EC 2.3.1.15
   Glycerol 3-phosphate + Myristoyl-ACP (n-C14:0ACP) → 1-tetradecanoyl-sn-glycerol 3-phosphate + acyl carrier protein  (cytosol)
   Genes: plsY or (CCO54_RS04970 and CCO54_RS05560)
   MetaNetX MNXR69065

110. 1-tetradecanoyl-sn-glycerol 3-phosphate O-acyltransferase (n-C14:0) (AGPAT140), EC 2.3.1.51
   1-tetradecanoyl-sn-glycerol 3-phosphate + Myristoyl-ACP (n-C14:0ACP) → acyl carrier protein + 1,2-ditetradecanoyl-sn-glycerol 3-phosphate  (cytosol)
   Genes: WP_025431522.1 or CCO54_RS07135
   MetaNetX MNXR81582

111. glycerol-3-phosphate acyltransferase (C14:1) (G3PAT141), EC 2.3.1.15
   Glycerol 3-phosphate + cis-tetradec-7-enoyl-[acyl-carrier protein] (n-C14:1) → 1-tetradec-7-enoyl-sn-glycerol 3-phosphate + acyl carrier protein  (cytosol)
   Genes: plsY or (CCO54_RS04970 and CCO54_RS05560)
   MetaNetX MNXR69066

112. 1-tetradec-7-enoyl-sn-glycerol 3-phosphate O-acyltransferase (n-C14:1) (AGPAT141), EC 2.3.1.51
   1-tetradec-7-enoyl-sn-glycerol 3-phosphate + cis-tetradec-7-enoyl-[acyl-carrier protein] (n-C14:1) → acyl carrier protein + 1,2-ditetradec-7-enoyl-sn-glycerol 3-phosphate  (cytosol)
   Genes: WP_025431522.1 or CCO54_RS07135
   MetaNetX MNXR68313

113. glycerol-3-phosphate acyltransferase (C16:0) (G3PAT160), EC 2.3.1.15
   Glycerol 3-phosphate + Palmitoyl-ACP (n-C16:0ACP) → 1-hexadecanoyl-sn-glycerol 3-phosphate + acyl carrier protein  (cytosol)
   Genes: plsY or (CCO54_RS05560 and CCO54_RS04970)
   MetaNetX MNXR69067

114. 1-hexadecanoyl-sn-glycerol 3-phosphate O-acyltransferase (n-C16:0) (AGPAT160), EC 2.3.1.51
   1-hexadecanoyl-sn-glycerol 3-phosphate + Palmitoyl-ACP (n-C16:0ACP) → acyl carrier protein + 1,2-dihexadecanoyl-sn-glycerol 3-phosphate  (cytosol)
   Genes: WP_025431522.1 or CCO54_RS07135
   MetaNetX MNXR81583

115. glycerol-3-phosphate acyltransferase (C16:1) (G3PAT161), EC 2.3.1.15
   Glycerol 3-phosphate + cis-hexadec-9-enoyl-[acyl-carrier protein] (n-C16:1) → 1-hexadec-9-enoyl-sn-glycerol 3-phosphate + acyl carrier protein  (cytosol)
   Genes: plsY or (CCO54_RS04970 and CCO54_RS05560)
   MetaNetX MNXR82925

116. 1-hexadec-7-enoyl-sn-glycerol 3-phosphate O-acyltransferase (n-C16:1) (AGPAT161), EC 2.3.1.51
   1-hexadec-9-enoyl-sn-glycerol 3-phosphate + cis-hexadec-9-enoyl-[acyl-carrier protein] (n-C16:1) → acyl carrier protein + 1,2-dihexadec-9-enoyl-sn-glycerol 3-phosphate  (cytosol)
   Genes: CCO54_RS07135 or WP_025431522.1
   MetaNetX MNXR81585

117. glycerol-3-phosphate acyltransferase (C18:0) (G3PAT180), EC 2.3.1.15
   Glycerol 3-phosphate + Octadecanoyl-ACP (n-C18:0ACP) → 1-octadecanoyl-sn-glycerol 3-phosphate + acyl carrier protein  (cytosol)
   Genes: plsY or (CCO54_RS04970 and CCO54_RS05560)
   MetaNetX MNXR82926

118. 1-octadecanoyl-sn-glycerol 3-phosphate O-acyltransferase (n-C18:0) (AGPAT180), EC 2.3.1.51
   1-octadecanoyl-sn-glycerol 3-phosphate + Octadecanoyl-ACP (n-C18:0ACP) → acyl carrier protein + 1,2-dioctadecanoyl-sn-glycerol 3-phosphate  (cytosol)
   Genes: WP_025431522.1 or CCO54_RS07135
   MetaNetX MNXR81586

119. glycerol-3-phosphate acyltransferase (C18:1) (G3PAT181), EC 2.3.1.15
   Glycerol 3-phosphate + cis-octadec-11-enoyl-[acyl-carrier protein] (n-C18:1) → 1-octadec-11-enoyl-sn-glycerol 3-phosphate + acyl carrier protein  (cytosol)
   Genes: plsY or (CCO54_RS05560 and CCO54_RS04970)
   MetaNetX MNXR82928

120. 1-octadec-7-enoyl-sn-glycerol 3-phosphate O-acyltransferase (n-C18:1) (AGPAT181), EC 2.3.1.51
   1-octadec-11-enoyl-sn-glycerol 3-phosphate + cis-octadec-11-enoyl-[acyl-carrier protein] (n-C18:1) → acyl carrier protein + 1,2-dioctadec-11-enoyl-sn-glycerol 3-phosphate  (cytosol)
   Genes: CCO54_RS07135 or WP_025431522.1
   MetaNetX MNXR81588

121. Glycerol-3-Phosphate Dehydrogenase (NAD) (G3PD1), EC 1.1.1.94
   Glycerol 3-phosphate + NAD+ ⇌ Dihydroxyacetone phosphate + H+ + NADH  (cytosol)
   Genes: CCO54_RS03780 or CCO54_RS03780
   MetaNetX MNXR2438

122. Acyl-CoA:glycerone-phosphate O-acyltransferase (GPOAT)
   Acyl coenzyme A + Dihydroxyacetone phosphate ⇌ 1-acylglycerone 3-phosphate(2-) + CoA + H+  (cytosol)
   Genes: CCO54_RS04295 or WP_002779370.1

123. glycerol-3-phosphate dehydrogenase (NADP) (G3PD2), EC 1.1.1.94
   Glycerol 3-phosphate + NADP+ → Dihydroxyacetone phosphate + H+ + NADPH  (cytosol)
   Genes: CCO54_RS03780 or CCO54_RS03780
   Rhea 11099; KEGG R00844; MetaNetX MNXR99877

124. glycerol-3-phosphate dehydrogenase (ubiquinone-8) (G3PD5), EC 1.1.99.5
   Glycerol 3-phosphate + Ubiquinone-8 → Dihydroxyacetone phosphate + Ubiquinol-8  (cytosol)
   Genes: FOC43_RS01685
   MetaNetX MNXR69074

125. glycerol 3 phosphate dehydrogenase FAD irreversible (G3PD8i)
   FAD + Glycerol 3-phosphate → Dihydroxyacetone phosphate + FADH2  (cytosol)
   Genes: FOC43_RS01685

126. Phosphatidylcholine:Sterol O-Acyltransferase (HMR_0634), EC 2.3.1.43
   cholesterol + Phosphatidylcholine → lysophosphatidylcholine + cholesterol ester  (cytosol)
   Genes: WP_002816245.1 or CCO54_RS05095
   Rhea 21207; KEGG R02114

127. Lysolecithin 2,3-acylmutase (LPCHOL23AM)
   2-Acyl-Sn-Glycero-3-Phosphocholine ⇌ lysophosphatidylcholine  (cytosol)
   Genes: CCO54_RS05550 or CCO54_RS03665 or glmM

128. anteisoheptadecanoyl-Diacylglycerol kinase (IAHDGK), EC 2.7.1.107
   1,2-Dianteisoheptadecanoyl-sn-glycerol + ATP → ADP + H+ + 1,2-dianteisoheptadecanoyl-sn-glycerol 3-phosphate (14-methyl-hexadecanoyl, anteiso-C17)  (cytosol)
   Genes: FOC43_RS06245 or CCO54_RS01925
   MetaNetX MNXR28711

129. anteisopentadecanoyl-Diacylglycerol kinase (IAPDGK), EC 2.7.1.107
   1,2-Dianteisopentadecanoyl-sn-glycerol + ATP → ADP + H+ + 1,2-dianteisopentadecanoyl-sn-glycerol 3-phosphate (12-methyl-tetradecanoyl, anteiso-C15)  (cytosol)
   Genes: FOC43_RS06245 or CCO54_RS01925
   MetaNetX MNXR28714

130. isoheptadecanoyl-Diacylglycerol kinase (IHDGK), EC 2.7.1.107
   1,2-Diisoheptadecanoyl-sn-glycerol + ATP → ADP + H+ + 1,2-diisoheptadecanoyl-sn-glycerol 3-phosphate (15-methyl-hexadecanoyl, iso-C17)  (cytosol)
   Genes: CCO54_RS01925 or FOC43_RS06245
   MetaNetX MNXR28710

131. isohexadecanoyl-Diacylglycerol kinase (IHXDGK), EC 2.7.1.107
   1,2-Diisohexadecanoyl-sn-glycerol + ATP → ADP + H+ + 1,2-diisohexadecanoyl-sn-glycerol 3-phosphate (14-methyl-pentadecanoyl, iso-C16)  (cytosol)
   Genes: FOC43_RS06245 or CCO54_RS01925
   MetaNetX MNXR28715

132. isopentadecanoyl-Diacylglycerol kinase (IPDGK), EC 2.7.1.107
   1,2-Diisopentadecanoyl-sn-glycerol + ATP → ADP + H+ + 1,2-diisopentadecanoyl-sn-glycerol 3-phosphate (13-methyl-tetradecanoyl, iso-C15)  (cytosol)
   Genes: FOC43_RS06245 or CCO54_RS01925
   MetaNetX MNXR28713

133. isotetradecanoyl-Diacylglycerol kinase (ITDGK), EC 2.7.1.107
   1,2-Diisotetradecanoyl-sn-glycerol + ATP → ADP + H+ + 1,2-diisotetradecanoyl-sn-glycerol 3-phosphate (12-methyl-tridecanoyl, iso-C14)  (cytosol)
   Genes: FOC43_RS06245 or CCO54_RS01925
   MetaNetX MNXR28712

134. CTP:N-methylethanolamine-phosphate cytidylyltransferase (MEAPCT)
   N-methylethanolaminium phosphate(1-) + CTP + H+ ⇌ CDP-N-methylethanolamine + Diphosphate  (cytosol)
   Genes: CCO54_RS02650

135. Phosphoethanolamine Cytidyltransferase (PETHCT), EC 2.7.7.14
   CTP + O-phosphonatoethanaminium(1-) + H+ → CDP-ethanolamine(1-) + Diphosphate  (cytosol)
   Genes: CCO54_RS03655
   Rhea 24595; KEGG R02038; MetaNetX MNXR102498

136. Alkyl Acylglycerol Phosphoethanolamine Transferase (AGLPET)
   1-alkyl 2-acylglycerol + CDP-ethanolamine(1-) + H+ → 1-alkyl 2-acylglycerol 3-phosphoethanolamine + CMP + H2O  (cytosol)
   Genes: WP_002805240.1 or CCO54_RS02295